1419876.0 (lanl/friendlyNets): Porphyrin and chlorophyll metabolism
Organism: Blastomonas sp. CACIA14H2
35 reactions and 30 genes.
The model file names no subsystems; reactions are grouped by the subsystem or pathway that their identifiers have in BiGG, VMH, KEGG or MetaCyc, so a group may be only a fragment of its pathway.

1. Magnesium-protoporphyrin IX chelatase (rxn02733_c0), EC 6.6.1.1
   Mg + Protoporphyrin + H2O + ATP -> Mg-protoporphyrin IX + ADP + Phosphate + 3 H+  (cytosol)
   Genes: ESZ87588.1 or ESZ86481.1 or ESZ86482.1

2. S-adenosyl-L-methionine:magnesium-protoporphyrin-IX O-methyltransferase (rxn02959_c0), EC 2.1.1.11
   S-Adenosyl-L-methionine + Mg-protoporphyrin IX <-> S-Adenosyl-homocysteine + Mg-Protoporphyrin IX 13-monomethyl ester  (cytosol)
   Genes: ESZ87586.1

3. magnesium-protoporphyrin-IX 13-monomethyl ester,NADPH:oxygen oxidoreductase (hydroxylating) (rxn04152_c0), EC 1.14.13.81
   NADPH + O2 + H+ + Mg-Protoporphyrin IX 13-monomethyl ester -> H2O + NADP + 13(1)-Hydroxy-Mg-protoporphyrin IX 13-monomethyl ester  (cytosol)
   Genes: ESZ87580.1

4. magnesium-protoporphyrin-IX 13-monomethyl ester,NADPH:oxygen oxidoreductase (hydroxylating) (rxn04153_c0), EC 1.14.13.81
   NADPH + O2 + H+ + 13(1)-Hydroxy-Mg-protoporphyrin IX 13-monomethyl ester -> 2 H2O + NADP + 13(1)-Oxo-Mg-protoporphyrin IX 13-monomethyl ester  (cytosol)
   Genes: ESZ87580.1

5. magnesium-protoporphyrin-IX 13-monomethyl ester,NADPH:oxygen oxidoreductase (hydroxylating) (rxn04154_c0), EC 1.14.13.81
   13(1)-Oxo-Mg-protoporphyrin IX 13-monomethyl ester + NADPH + O2 -> Divinylprotochlorophyllide + 2 H2O + NADP  (cytosol)
   Genes: ESZ87580.1

6. rxn04158 (rxn04158_c0)
   2 H+ + Divinylprotochlorophyllide <-> Protochlorophyllide  (cytosol)
   Genes: ESZ88574.1

7. Uroporphyrinogen I carboxy-lyase (rxn03384_c0), EC 4.1.1.37
   UroporphyrinogenI + 4 H+ -> CoproporphyrinogenI + 4 CO2  (cytosol)
   Genes: ESZ85693.1

8. ATP:cob(I)yrinic acid-a,c-diamide Cobeta-adenosyltransferase (rxn03535_c0), EC 2.5.1.17
   Cob(I)yrinate diamide + ATP + H+ -> Triphosphate + Adenosyl cobyrinate diamide  (cytosol)
   Genes: ESZ89007.1 or ESZ85487.1

9. adenosylcobyric acid synthase (glutamine-hydrolysing) (rxn03540_c0), EC 6.3.5.10
   4 H2O + 4 ATP + 4 L-Glutamine + Adenosyl cobyrinate diamide -> 4 ADP + 4 Phosphate + 4 L-Glutamate + 4 H+ + Adenosylcobyric acid  (cytosol)
   Genes: ESZ89012.1

10. L-Glutamate:tRNA(Glu) ligase (AMP-forming) (rxn06937_c0), EC 6.1.1.17, 6.1.1.24
   tRNA-Glu + ATP + L-Glutamate -> L-Glutamyl-tRNA-Glu + PPi + AMP + H+  (cytosol)
   Genes: ESZ88151.1 or ESZ86230.1

11. adenosylcobyric acid:(R)-1-aminopropan-2-yl phosphate ligase (rxn04384_c0), EC 6.3.1.10
   (R)-1-Aminopropan-2-yl phosphate + Adenosylcobyric acid + ATP -> Adenosyl cobinamide phosphate + ADP + Phosphate + H+  (cytosol)
   Genes: ESZ89011.1

12. Adenosyl cobinamide phosphate guanyltransferase (rxn03537_c0), EC 2.7.7.62
   GTP + Adenosyl cobinamide phosphate -> Adenosylcobinamide-GDP + PPi + H+  (cytosol)
   Genes: ESZ89004.1

13. Adenosylcobalamin 5'-phosphate synthase (rxn03538_c0), EC 2.7.8.26
   alpha-Ribazole + Adenosylcobinamide-GDP <-> Calomide + H+ + GMP  (cytosol)
   Genes: ESZ89015.1

14. adenosylcobyric acid:(R)-1-aminopropan-2-ol ligase (ADP-forming) (rxn05054_c0), EC 6.3.1.10
   1-Aminopropan-2-ol + ATP + Adenosylcobyric acid -> ADP + Phosphate + H+ + Adenosyl cobinamide  (cytosol)
   Genes: ESZ89011.1

15. Adenosyl cobinamide kinase (rxn03536_c0), EC 2.7.1.156
   Adenosyl cobinamide + ATP -> ADP + H+ + Adenosyl cobinamide phosphate  (cytosol)
   Genes: ESZ89004.1

16. rxn04413 (rxn04413_c0), EC 2.7.1.156
   GTP + Adenosyl cobinamide -> GDP + H+ + Adenosyl cobinamide phosphate  (cytosol)
   Genes: ESZ89004.1

17. chlorophyllide-a:phytyl-diphosphate phytyltransferase (rxn04161_c0), EC 2.5.1.62
   Chlorophyllide + Phytyl diphosphate + H+ -> Chlorophyll a + PPi  (cytosol)
   Genes: ESZ86632.1

18. 5-aminolevulinate hydro-lyase (adding 5-aminolevulinate and cyclizing; porphobilinogen-forming) (rxn00029_c0), EC 4.2.1.24
   2 5-Aminolevulinate -> 2 H2O + H+ + Porphobilinogen  (cytosol)
   Genes: ESZ85637.1

19. porphobilinogen:(4-[2-carboxyethyl]-3-[carboxymethyl]pyrrol-2-yl)methyltransferase (hydrolysing) (rxn00060_c0), EC 2.5.1.61, 4.3.1.8
   4 Porphobilinogen + H2O -> Hydroxymethylbilane + 4 NH3  (cytosol)
   Genes: ESZ87659.1

20. Hydroxymethylbilane hydro-lyase(cyclizing) (rxn02264_c0), EC 4.2.1.75
   Hydroxymethylbilane <-> UroporphyrinogenIII + H2O  (cytosol)
   Genes: ESZ87658.1

21. Uroporphyrinogen-III carboxy-lyase (rxn02288_c0), EC 4.1.1.37
   4 H+ + UroporphyrinogenIII -> 4 CO2 + CoproporphyrinogenIII  (cytosol)
   Genes: ESZ85693.1

22. coproporphyrinogen-III:S-adenosyl-L-methionine oxidoreductase(decarboxylating) (rxn04704_c0), EC 1.3.98.3, 1.3.99.22
   CoproporphyrinogenIII + 2 S-Adenosyl-L-methionine -> ProtoporphyrinogenIX + 2 5'-Deoxyadenosine + 2 CO2 + 2 L-Methionine  (cytosol)
   Genes: ESZ86731.1

23. Coproporphyrinogen:oxygen oxidoreductase(decarboxylating) (rxn02303_c0), EC 1.3.3.3
   O2 + 2 H+ + CoproporphyrinogenIII -> 2 H2O + 2 CO2 + ProtoporphyrinogenIX  (cytosol)
   Genes: ESZ87650.1

24. S-Adenosyl-L-methionine:uroporphyrin-III C-methyltransferase (rxn02774_c0), EC 1.3.1.76
   Precorrin 2 + NAD <-> Sirohydrochlorin + NADH + 2 H+  (cytosol)
   Genes: ESZ88874.1

25. S-Adenosyl-L-methionine:uroporphyrin-III C-methyltransferase (rxn02056_c0), EC 4.99.1.4
   Siroheme + 2 H+ <-> Sirohydrochlorin + Fe2+  (cytosol)
   Genes: ESZ88874.1

26. Fe(II):oxygen oxidoreductase (rxn00056_c0), EC 1.16.3.1
   O2 + 4 H+ + 4 Fe2+ -> 4 fe3 + 2 H2O  (cytosol)
   Genes: ESZ86797.1

27. protoheme ferro-lyase (protoporphyrin-forming) (rxn00224_c0), EC 4.99.1.1
   Protoporphyrin + Fe2+ <-> Heme + 2 H+  (cytosol)
   Genes: ESZ86242.1

28. protoheme IX farnesyltransferase (rxn05120_c0), EC 2.5.1.-
   Heme + Farnesyldiphosphate + H2O -> hemeO + PPi + H+  (cytosol)
   Genes: ESZ87985.1

29. L-threonine-O-3-phosphate carboxy-lyase (rxn04385_c0), EC 4.1.1.81
   L-Threonine phosphate + H+ -> CO2 + (R)-1-Aminopropan-2-yl phosphate  (cytosol)
   Genes: ESZ89006.1

30. hydrogenobyrinic-acid-a,c-diamide:cobalt cobalt-ligase (ADP-forming) (rxn03542_c0), EC 6.6.1.2
   Co2+ + Hydrogenobyrinate diamide + H2O + ATP -> Cob(II)yrinate diamide + ADP + Phosphate + 2 H+  (cytosol)
   Genes: ESZ88192.1 or ESZ88195.1

31. ATP:cobinamide Cobeta-adenosyltransferase (rxn05029_c0), EC 2.5.1.17
   Cobinamide + ATP + H+ -> Triphosphate + Adenosyl cobinamide  (cytosol)
   Genes: ESZ85487.1 or ESZ89007.1

32. ATP:cob(I)alamin Co-beta-adenosyltransferase (rxn01084_c0), EC 2.5.1.17
   ATP + Cbl -> Calomide + Triphosphate  (cytosol)
   Genes: ESZ89007.1 or ESZ85487.1

33. Nicotinate-nucleotide:dimethylbenzimidazole phospho-D-ribosyltransferase (rxn02897_c0), EC 2.4.2.21
   Dimethylbenzimidazole + Nicotinate ribonucleotide <-> Niacin + H+ + alpha-Ribazole 5'-phosphate  (cytosol)
   Genes: ESZ89014.1

34. alpha-ribazole 5-phosphate phosphatase (rxn03150_c0), EC 3.1.3.73
   alpha-Ribazole 5'-phosphate + H2O -> alpha-Ribazole + Phosphate  (cytosol)
   Genes: ESZ89016.1

35. 7(1)-hydroxychlorophyll-a:NAD+ oxidoreductase (rxn15939_c0), EC 1.1.1.294
   NAD + 7(1)-Hydroxychlorophyll a -> NADH + H+ + Chlorophyll b  (cytosol)